One subsystem of EMBL GEMs Dorea longicatena DSM 13814, a genome-scale metabolic model of Dorea longicatena DSM 13814: 5 reactions and 6 genes.
The model file names no subsystems; reactions are grouped by the subsystem or pathway that their identifiers have in BiGG, VMH, KEGG or MetaCyc, so a group may be only a fragment of its pathway.

reaction | equation | compartment | EC | gene rule | PMID
Calcium transport via ABC system | ATP [cytosol] + H2O [cytosol] + Calcium [extracellular space] => ADP [cytosol] + Calcium [cytosol] + H+ [cytosol] + Phosphate [cytosol] | several | 3.6.3.8 | NQ508_RS00120 [WP_006427555_1] or NQ508_RS10745 [WP_006428458_1] | -
Formate dehydrogenase (quinone-8: 2 protons) | Formate [cytosol] + 3 H+ [cytosol] + Ubiquinone-8 [cytosol] => CO2 [cytosol] + Ubiquinol-8 [cytosol] + 2 H+ [extracellular space] | several | 1.2.2.1 | NQ508_RS05695 [WP_006426858_1] | -
L-Lactate dehydrogenase (ubiquinone) | L-Lactate + Ubiquinone-8 => Pyruvate + Ubiquinol-8 | cytosol | 1.1.2.3 | NQ508_RS03360 [WP_044919454_1] | -
Succinate dehyrdogenase | FADH2 + Ubiquinone-8 => FAD + Ubiquinol-8 | cytosol | - | - | -
Thioredoxin reductase (NADPH) | H+ + NADPH + Oxidized thioredoxin => NADP+ + Reduced thioredoxin | cytosol | 1.8.1.9 | trxB [WP_006428736_1] or NQ508_RS13280 [WP_006428803_1] | -

Subsystem: Oxidative Phosphorylation